De Novo Triacylglycerol Biosynthesis TG(20:1(11Z)/20:1(11Z)/24:1(15Z)) (SMP0076350, PW077366)

Organism: Bos taurus
Category: Metabolic
Propagated by homology from PW023618

Description
A triglyceride (TG, triacylglycerol, TAG, or triacylglyceride) is an ester derived from glycerol and three fatty acids. Triglycerides are the main constituents of body fat in humans and other animals, as well as vegetable fat. They are also present in the blood to enable the bidirectional transference of adipose fat and blood glucose from the liver, and are a major component of human skin oils (Wikipedia). De novo biosynthesis of triglycerides is also known as the phosphatidic acid pathway, and it is mainly associated with the liver and adipose tissue. All membrane-localized enzymes are coloured dark green in the image. First, dihydroxyacetone phosphate (or glycerone phosphate) from glycolysis is used by the cytosolic enzyme glycerol-3-phosphate dehydrogenase [NAD(+)] to synthesize sn-glycerol 3-phosphate. Second, the mitochondrial outer membrane enzyme glycerol-3-phosphate acyltransferase esterifies an acyl-group to the sn-1 position of sn-glycerol 3-phosphate to form 1-acyl-sn-glycerol 3-phosphate (lysophosphatidic acid or LPA). The next three steps are localized to the endoplasmic reticulum membrane. The enzyme 1-acyl-sn-glycerol-3-phosphate acyltransferase converts LPA into phosphatidic acid (1,2-diacyl-sn-glycerol 3-phosphate) by esterifying an acyl-group to the sn-2 position of the glycerol backbone. Next, magnesium-dependent phosphatidate phosphatase catalyzes the conversion of phosphatidic acid into diacylglycerol. Last, the enzyme diacylglycerol O-acyltransferase synthesizes triacylglycerol from diacylglycerol and a fatty acyl-CoA.

Steps
1. NADH + Dihydroxyacetone phosphate + Hydrogen Ion => NAD + Glycerol 3-phosphate; enzyme: Glycerol-3-phosphate dehydrogenase [NAD(+)], cytoplasmic (GPD1)
2. Gondoyl-CoA + Glycerol 3-phosphate => Coenzyme A + LPA(20:1(11Z)/0:0); enzyme: Dihydroxyacetone phosphate acyltransferase (GNPAT)
3. Transport: LPA(20:1(11Z)/0:0) [Mitochondrial Outer Membrane] => LPA(20:1(11Z)/0:0) [Endoplasmic Reticulum Membrane]
4. Gondoyl-CoA + LPA(20:1(11Z)/0:0) => Coenzyme A + PA(20:1(11Z)/20:1(11Z)); enzyme: 1-acyl-sn-glycerol-3-phosphate acyltransferase alpha (AGPAT1)
5. Water + PA(20:1(11Z)/20:1(11Z)) => Phosphate + DG(20:1(11Z)/20:1(11Z)/0:0); enzyme: Lipin 1 (LPIN1)
6. Nervonoyl-CoA + DG(20:1(11Z)/20:1(11Z)/0:0) => Coenzyme A + TG(20:1(11Z)/20:1(11Z)/24:1(15Z)); enzyme: Diacylglycerol O-acyltransferase 1 (DGAT1)

Linked pathways
Glycolysis via Dihydroxyacetone phosphate

Proteins
Glycerol-3-phosphate dehydrogenase [NAD(+)], cytoplasmic (GPD1, Q5EA88); Dihydroxyacetone phosphate acyltransferase (GNPAT, A4IF87); Lipin 1 (LPIN1, E1BPE8); Diacylglycerol O-acyltransferase 1 (DGAT1, Q8MK44); 1-acyl-sn-glycerol-3-phosphate acyltransferase alpha (AGPAT1, Q95JH2)

Metabolites
Coenzyme A; DG(20:1(11Z)/20:1(11Z)/0:0); Dihydroxyacetone phosphate; Glycerol 3-phosphate; Gondoyl-CoA; Hydrogen Ion; LPA(20:1(11Z)/0:0); NAD; NADH; Nervonoyl-CoA; PA(20:1(11Z)/20:1(11Z)); Phosphate; TG(20:1(11Z)/20:1(11Z)/24:1(15Z)); Water

References
PMID 8944226